AGORA2 Staphylococcus aureus subsp aureus ECT R 2: Vitamin B12 metabolism
Organism: Staphylococcus aureus subsp aureus ECT R 2
11 reactions and 3 genes.

1. Cobinamide adenyltransferase, EC 2.5.1.17
   ATP + Cobinamide + proton ⇌ Adenosyl cobinamide + triphosphate(5-)  (cytosol)

2. Adenosyl cobinamide kinase, EC 2.7.1.156
   Adenosyl cobinamide + ATP → Adenosyl cobinamide phosphate + ADP + proton  (cytosol)

3. Adenosyl cobinamide phosphate guanyltransferase, EC 2.7.1.156
   Adenosyl cobinamide phosphate + GTP + proton → Adenosine-GDP-cobinamide + Diphosphate  (cytosol)

4. Adenosylcobalamin 5-phosphate synthase, EC 3.1.3.73
   Adenosine-GDP-cobinamide + N1-(alpha-D-ribosyl)-5,6-dimethylbenzimidazole → Adenosylcobalamin + GMP + proton  (cytosol)

5. cob(I)alamin adenosyltransferase, EC 2.5.1.17
   ATP + Cob(I)alamin + proton ⇌ Adenosylcobalamin + triphosphate(5-)  (cytosol)

6. Oxygen Independent coproporphyrinogen-III oxidase, EC 1.3.99.22
   2 S-Adenosyl-L-methionine + Coproporphyrinogen III → 2 Carbon dioxide + 2 5-Deoxyadenosine + 2 L-methionine + Protoporphyrinogen IX  (cytosol)

7. alpha-ribazole 5-phosphate phosphatase, EC 3.1.3.-
   N1-(5-Phospho-alpha-D-ribosyl)-5,6-dimethylbenzimidazole + Water → hydrogenphosphate + N1-(alpha-D-ribosyl)-5,6-dimethylbenzimidazole  (cytosol)

8. S adenosyl L methionine uroporphyrinogen III C methyltransferase
   S-Adenosyl-L-methionine + Uroporphyrinogen III ⇌ S-Adenosyl-L-homocysteine + proton + Precorrin 1  (cytosol)
   Genes: ECTR2_RS11990

9. S adenosyl L methionine precorrin 1 C methyltransferase
   S-Adenosyl-L-methionine + Precorrin 1 ⇌ S-Adenosyl-L-homocysteine + dihydrosirohydrochlorin  (cytosol)
   Genes: ECTR2_RS11990

10. sirohydrochlorin dehydrogenase (NAD), EC 1.3.1.76, 2.1.1.107
   dihydrosirohydrochlorin + Nicotinamide adenine dinucleotide → proton + Nicotinamide adenine dinucleotide - reduced + sirohydrochlorin  (cytosol)
   Genes: 889933.4.2182_2.peg or 889933.4.2398_1.peg

11. sirohydrochlorin ferrochelatase, EC 2.1.1.107, 1.3.1.76, 4.99.1.4
   Fe2+ + sirohydrochlorin → 3 proton + Siroheme  (cytosol)

Genes: ECTR2_RS11990, 889933.4.2182_2.peg, 889933.4.2398_1.peg